A KEGG organism pathway
Organism: Halomonas sp. TD01 (Prokaryotes > Bacteria > other Gammaproteobacteria > Halomonas)
Projected from a reference pathway through KEGG orthologs, so not all of it need apply to this organism.

## Reaction sequence 1
1. Acetyl-CoA + Oxaloacetate <=> Citrate. Citrate + CoA <=> Acetyl-CoA + H2O + Oxaloacetate (R00351, EC 2.3.3.1, 2.3.3.5). Catalysed by citrate synthase: HPTD01_94; 2-methylcitrate synthase: HPTD01_3742.
2. Citrate <=> cis-Aconitate. Citrate <=> cis-Aconitate + H2O (R01325, EC 4.2.1.3). Catalysed by aconitate hydratase 2 / 2-methylisocitrate dehydratase: HPTD01_3302; aconitate hydratase A / 2-methylisocitrate dehydratase: HPTD01_1756.
3. cis-Aconitate <=> Isocitrate. Isocitrate <=> cis-Aconitate + H2O (R01900, EC 4.2.1.3). Catalysed by aconitate hydratase 2 / 2-methylisocitrate dehydratase: HPTD01_3302; aconitate hydratase A / 2-methylisocitrate dehydratase: HPTD01_1756.
4. Isocitrate => Glyoxylate. Isocitrate <=> Succinate + Glyoxylate (R00479, EC 4.1.3.1). Catalysed by isocitrate/methylisocitrate lyase: HPTD01_48.
5. Acetyl-CoA + Glyoxylate <=> (S)-Malate. (S)-Malate + CoA <=> Acetyl-CoA + H2O + Glyoxylate (R00472, EC 2.3.3.9). Catalysed by malate synthase: HPTD01_1301.
6. (S)-Malate <=> Oxaloacetate. (S)-Malate + NAD+ <=> Oxaloacetate + NADH + H+ (R00342, EC 1.1.1.37). Catalysed by malate dehydrogenase: HPTD01_2415.

## Further reactions
* Acetyl-CoA => Acetoacetyl-CoA. 2 Acetyl-CoA <=> CoA + Acetoacetyl-CoA (R00238, EC 2.3.1.9). Catalysed by acetyl-CoA C-acetyltransferase: HPTD01_3675, HPTD01_3693, HPTD01_792.
* 2-Phosphoglycolate => Glycolate. 2-Phosphoglycolate + H2O <=> Glycolate + Orthophosphate (R01334, EC 3.1.3.18). Catalysed by phosphoglycolate phosphatase: HPTD01_2694, HPTD01_3767.
* Glycolate + Oxygen <=> Glyoxylate + Hydrogen peroxide (R00475, EC 1.1.3.15). Catalysed by glycolate dehydrogenase FAD-linked subunit: HPTD01_1943; glycolate dehydrogenase FAD-binding subunit: HPTD01_1942; glycolate dehydrogenase iron-sulfur subunit: HPTD01_1941.
* Hydrogen peroxide => Oxygen. 2 Hydrogen peroxide <=> Oxygen + 2 H2O (R00009, EC 1.11.1.6). Catalysed by catalase: HPTD01_102.
* Glycine => L-Serine. 5,10-Methylenetetrahydrofolate + Glycine + H2O <=> Tetrahydrofolate + L-Serine (R00945, EC 2.1.2.1). Catalysed by glycine hydroxymethyltransferase: HPTD01_2370, HPTD01_736.
* Hydroxypyruvate => D-Glycerate. D-Glycerate + NAD+ <=> Hydroxypyruvate + NADH + H+ (R01388, EC 1.1.1.29, 1.1.1.81). Catalysed by glycerate dehydrogenase: HPTD01_3095; glyoxylate/hydroxypyruvate reductase: HPTD01_1997, HPTD01_3370.
* Hydroxypyruvate => D-Glycerate. D-Glycerate + NADP+ <=> Hydroxypyruvate + NADPH + H+ (R01392, EC 1.1.1.79, 1.1.1.81). Catalysed by glyoxylate/hydroxypyruvate reductase: HPTD01_1997, HPTD01_3370.
* Glycine => Ammonia. Glycine + Tetrahydrofolate + NAD+ <=> 5,10-Methylenetetrahydrofolate + Ammonia + CO2 + NADH + H+ (R01221, EC 1.4.1.27). Catalysed by glycine cleavage system P protein (glycine dehydrogenase): HPTD01_3061; dihydrolipoyl dehydrogenase: HPTD01_87; glycine cleavage system T protein (aminomethyltransferase): HPTD01_3064; glycine cleavage system H protein: HPTD01_3062.
* Glyoxylate => 2-Hydroxy-3-oxopropanoate. 2 Glyoxylate <=> 2-Hydroxy-3-oxopropanoate + CO2 (R00013, EC 4.1.1.47). Catalysed by tartronate-semialdehyde synthase: HPTD01_3618.
* Formate <=> CO2. Formate + NAD+ <=> H+ + CO2 + NADH (R00519, EC 1.17.1.9). Catalysed by formate dehydrogenase major subunit: HPTD01_1638, HPTD01_740; formate dehydrogenase iron-sulfur subunit: Formate dehydrogenase-O (HPTD01_1639); formate dehydrogenase subunit gamma: HPTD01_1640; formate dehydrogenase beta subunit: HPTD01_741.
* Glycolate <=> Glyoxylate. Glycolate + NADP+ <=> Glyoxylate + NADPH + H+ (R00465, EC 1.1.1.79). Catalysed by glyoxylate/hydroxypyruvate reductase: HPTD01_1997, HPTD01_3370.
* Glycolate => Glyoxylate. Glycolate + Acceptor <=> Glyoxylate + Reduced acceptor (R00476, EC 1.1.99.14). Catalysed by glycolate dehydrogenase FAD-linked subunit: HPTD01_1943; glycolate dehydrogenase FAD-binding subunit: HPTD01_1942; glycolate dehydrogenase iron-sulfur subunit: HPTD01_1941.
* Glycolate <=> Glyoxylate. Glycolate + NAD+ <=> Glyoxylate + NADH + H+ (R00717, EC 1.1.1.29). Catalysed by glycerate dehydrogenase: HPTD01_3095.
* L-Glutamate => L-Glutamine. ATP + L-Glutamate + Ammonia <=> ADP + Orthophosphate + L-Glutamine (R00253, EC 6.3.1.2). Catalysed by glutamine synthetase: HPTD01_1588, HPTD01_922.
* Hydroxypyruvate <=> 2-Hydroxy-3-oxopropanoate (R01394, EC 5.3.1.22). Catalysed by hydroxypyruvate isomerase: HPTD01_1551, HPTD01_3617.
* D-Glycerate <=> 2-Hydroxy-3-oxopropanoate. D-Glycerate + NAD+ <=> 2-Hydroxy-3-oxopropanoate + NADH + H+ (R01745, EC 1.1.1.60). Catalysed by 2-hydroxy-3-oxopropionate reductase: HPTD01_3616.
* D-Glycerate <=> 2-Hydroxy-3-oxopropanoate. D-Glycerate + NADP+ <=> 2-Hydroxy-3-oxopropanoate + NADPH + H+ (R01747, EC 1.1.1.60). Catalysed by 2-hydroxy-3-oxopropionate reductase: HPTD01_3616.
* D-Glycerate => 2-Phospho-D-glycerate. D-Glycerate + ATP <=> 2-Phospho-D-glycerate + ADP (R08572, EC 2.7.1.165). Catalysed by glycerate 2-kinase: HPTD01_1812; glycerate 2-kinase: HPTD01_3615.
* Acetate => Acetyl-CoA. ATP + Acetate + CoA <=> AMP + Diphosphate + Acetyl-CoA (R00235, EC 6.2.1.1). Catalysed by acetyl-CoA synthetase: HPTD01_1915, HPTD01_3691.
* 4-Hydroxy-2-oxoglutarate <=> Pyruvate + Glyoxylate (R00470, EC 4.1.3.42). Catalysed by 2-dehydro-3-deoxyphosphogluconate aldolase / (4S)-4-hydroxy-2-oxoglutarate aldolase: HPTD01_3553.
* N-Formylderivatives => Formate. 10-Formyltetrahydrofolate + H2O <=> Formate + Tetrahydrofolate (R00944, EC 3.5.1.10). Catalysed by formyltetrahydrofolate deformylase: HPTD01_3313, HPTD01_590, HPTD01_731.
* meso-Tartaric acid <=> 2-Hydroxy-3-oxosuccinate. meso-Tartaric acid + NAD+ <=> 2-Hydroxy-3-oxosuccinate + NADH + H+ (R02545, EC 1.1.1.93). Catalysed by tartrate dehydrogenase/decarboxylase / D-malate dehydrogenase: HPTD01_2301.
* (R,R)-Tartaric acid <=> 2-Hydroxy-3-oxosuccinate. (R,R)-Tartaric acid + NAD+ <=> 2-Hydroxy-3-oxosuccinate + NADH + H+ (R06180, EC 1.1.1.93). Catalysed by tartrate dehydrogenase/decarboxylase / D-malate dehydrogenase: HPTD01_2301.

The pathway described above: Glyoxylate and dicarboxylate metabolism - Halomonas sp. TD01
KEGG pathway hbp00630
Class: Metabolism > Carbohydrate metabolism

## Modules complete in this genome
* Glyoxylate cycle (M00012)
* Glycine cleavage system (M00621)
